Thiobacillus denitrificans ATCC 25259 SEED model (ModelSEED/ProjectNotebooks): TCA Cycle
Organism: Thiobacillus denitrificans ATCC 25259
12 reactions and 10 genes.

reaction | equation | compartment | EC | gene rule | PMID
rxn00799: (S)-Malate hydro-lyase | L-Malate <-> H2O + Fumarate | cytosol | 4.2.1.2 | peg.2315 | -
rxn00256: Citrate oxaloacetate-lyase ((pro-3S)-CH2COO- -> acetyl-CoA) | H2O + Acetyl-CoA + Oxaloacetate -> CoA + H+ + Citrate | cytosol | 2.3.3.1 | peg.1186 | -
rxn00973: citrate hydro-lyase | Citrate <-> Isocitrate | cytosol | 4.2.1.3 | peg.358 | -
rxn01387: Isocitrate:NADP+ oxidoreductase (decarboxylating) | NADP + Isocitrate <-> NADPH + H+ + Oxalosuccinate | cytosol | 1.1.1.42 | peg.282 | -
rxn00199: Oxalosuccinate:NADP+ oxidoreductase (decarboxylating) | H+ + Oxalosuccinate -> CO2 + 2-Oxoglutarate | cytosol | 1.1.1.42 | peg.282 | -
rxn00441: 2-Oxoglutarate:Thiamin diphosphate 2-oxidoreductase(decarboxylating | 2-Oxoglutarate + TPP + H+ -> CO2 + 3-Carboxy-1-hydroxypropyl-ThPP | cytosol | 1.2.4.2 | peg.1187 | -
rxn02376: 3-Carboxy-1-hydroxypropyl-ThPP:lipoamde | Lipoamide + 3-Carboxy-1-hydroxypropyl-ThPP <-> TPP + S-Succinyldihydrolipoamide | cytosol | 1.2.4.2 | peg.1187 | -
rxn01872: succinyl-CoA:enzyme N6-(dihydrolipoyl)lysine S-succinyltransferase | Succinyl-CoA + Dihydrolipoamide <-> CoA + S-Succinyldihydrolipoamide | cytosol | 2.3.1.61 | peg.1188 | -
rxn01388: isocitrate hydro-lyase | Isocitrate <-> H2O + cis-Aconitate | cytosol | 4.2.1.3 | peg.358 | -
rxn00974: citrate hydro-lyase | Citrate <-> H2O + cis-Aconitate | cytosol | 4.2.1.3 | peg.358 | -
rxn00285: Succinate:CoA ligase (ADP-forming) | ATP + CoA + Succinate <-> ADP + Phosphate + Succinyl-CoA | cytosol | 6.2.1.5 | peg.112 and peg.113 | -
rxn01241: Dihydrolipoamide:NAD+ oxidoreductase | NAD + Dihydrolipoamide <-> NADH + H+ + Lipoamide | cytosol | 1.8.1.4 | (peg.1472) or (peg.580) | -